Leptolyngbya_sp.O-77 (paromita98/RECONSTRUCTION-OF-GENOME-SCALE-METABOLIC-MODEL): L-phenylalanine biosynthesis I
Organism: an organism or community that the file does not name
4 reactions and 4 genes.

1. L-Tryptophan:2-oxoglutarate aminotransferase, EC 2.6.1.1, 2.6.1.57, 2.6.1.27
   2-Oxoglutarate + L-Tryptophan ⇌ L-Glutamate + Indolepyruvate  (cytosol)
   Genes: NZ_AP017367_1_1030362_1029211

2. L-Phenylalanine:2-oxoglutarate aminotransferase, EC 2.6.1.1, 2.6.1.57, 2.6.1.27
   2-Oxoglutarate + L-Phenylalanine ⇌ L-Glutamate + Phenylpyruvate  (cytosol)
   Genes: NZ_AP017367_1_1030362_1029211 or NZ_AP017367_1_4654066_4652891 or NZ_AP017367_1_504158_505339

3. 5-Hydroxy-L-tryptophan:2-oxoglutarate aminotransferase, EC 2.6.1.1, 2.6.1.57, 2.6.1.27
   2-Oxoglutarate + 5-Hydroxy-L-tryptophan ⇌ L-Glutamate + 5-Hydroxyindolepyruvate  (cytosol)
   Genes: NZ_AP017367_1_1030362_1029211

4. Chorismate pyruvatemutase, EC 5.4.99.5
   Chorismate → Prephenate  (cytosol)
   Genes: NZ_AP017367_1_3978707_3977406